# De Novo Triacylglycerol Biosynthesis TG(a-21:0/8:0/i-15:0) (SMP0038233, PW039137)

Organism: Homo sapiens
Category: Metabolic

## Summary
A triglyceride (TG, triacylglycerol, TAG, or triacylglyceride) is an ester derived from glycerol and three fatty acids. Triglycerides are the main constituents of body fat in humans and other animals, as well as vegetable fat. They are also present in the blood to enable the bidirectional transference of adipose fat and blood glucose from the liver, and are a major component of human skin oils. (Wikipedia) De novo biosynthesis of triglycerides is also known as the phosphatidic acid pathway, and it is mainly associated with the liver and adipose tissue. All membrane-localized enzymes are coloured dark green in the image. First, dihydroxyacetone phosphate (or glycerone phosphate) from glycolysis is used by the cytosolic enzyme glycerol-3-phosphate dehydrogenase [NAD(+)] to synthesize sn-glycerol 3-phosphate. Second, the mitochondrial outer membrane enzyme glycerol-3-phosphate acyltransferase esterifies an acyl-group to the sn-1 position of sn-glycerol 3-phosphate to form 1-acyl-sn-glycerol 3-phosphate (lysophosphatidic acid or LPA). The next three steps are localized to the endoplasmic reticulum membrane. The enzyme 1-acyl-sn-glycerol-3-phosphate acyltransferase converts LPA into phosphatidic acid (1,2-diacyl-sn-glycerol 3-phosphate) by esterifying an acyl-group to the sn-2 position of the glycerol backbone. Next, magnesium-dependent phosphatidate phosphatase catalyzes the conversion of phosphatidic acid into diacylglycerol. Last, the enzyme diacylglycerol O-acyltransferase synthesizes triacylglycerol from diacylglycerol and a fatty acyl-CoA.

## Proteins
Glycerol-3-phosphate acyltransferase 1, mitochondrial (GPAM, Q9HCL2); Glycerol-3-phosphate dehydrogenase [NAD(+)], cytoplasmic (GPD1, P21695); 1-acyl-sn-glycerol-3-phosphate acyltransferase alpha (AGPAT1, Q99943); Diacylglycerol O-acyltransferase 1 (DGAT1, O75907); Phosphatidate phosphatase LPIN1 (LPIN1, Q14693)

## Metabolites
Anteisoheneicosanoyl-CoA; Coenzyme A; DG(a-21:0/8:0/0:0); Dihydroxyacetone phosphate; Glycerol 3-phosphate; Hydrogen Ion; Isopentadecanoyl-CoA; LPA(a-21:0/0:0); NAD; NADH; Octanoyl-CoA; PA(a-21:0/8:0); Phosphate; TG(a-21:0/8:0/i-15:0); Water

## Reactions
1. NADH + Dihydroxyacetone phosphate + Hydrogen Ion => NAD + Glycerol 3-phosphate; catalysed by Glycerol-3-phosphate dehydrogenase [NAD(+)], cytoplasmic (GPD1)
2. Anteisoheneicosanoyl-CoA + Glycerol 3-phosphate => Coenzyme A + LPA(a-21:0/0:0); catalysed by Glycerol-3-phosphate acyltransferase 1, mitochondrial (GPAM)
3. LPA(a-21:0/0:0) + Octanoyl-CoA => Coenzyme A + PA(a-21:0/8:0); catalysed by 1-acyl-sn-glycerol-3-phosphate acyltransferase alpha (AGPAT1)
4. PA(a-21:0/8:0) + Water => DG(a-21:0/8:0/0:0) + Phosphate; catalysed by Phosphatidate phosphatase LPIN1 (LPIN1)
5. DG(a-21:0/8:0/0:0) + Isopentadecanoyl-CoA => Coenzyme A + TG(a-21:0/8:0/i-15:0); catalysed by Diacylglycerol O-acyltransferase 1 (DGAT1)

## Linked pathways
Glycolysis via Dihydroxyacetone phosphate

## References
PMID 18238778, PMID 21873652, PMID 16214399, PMID 8944226, PMID 24549054, PMID 7772607, PMID 14702039, PMID 17974005